Biotin metabolism in Staphylococcus caprae C87
Subsystem of AGORA2 Staphylococcus caprae C87, a genome-scale metabolic model of Staphylococcus caprae C87, version 2.01. It holds 4 reactions and 6 genes.

1. biotin-[acetyl-CoA-carboxylase] ligase, irreversible, EC 6.2.1.11, 6.3.4.9, 6.3.4.10, 6.3.4.11, 6.3.4.15
   Biotinyl-5-AMP + Diphosphate -> ATP + Biotin + H+  (cytosol)
   Genes: g.1456.peg.485
   MetaNetX MNXR934

2. biotin-carboxyl-carrier-protein:carbon-dioxide ligase (ADP-forming)
   Holocarboxylase (biotin covalent bound to Lys residue of apoC) + ATP + Bicarbonate -> ADP + Carboxybiotin-carboxyl-carrier protein + H+ + phosphate  (cytosol)
   Genes: g.1456.peg.541 and g.1456.peg.652 and g.1456.peg.2332 and unknown gene

3. Biotinidase (Biotin), EC 3.5.1.12
   Biocytin + H2O -> Biotin + L-lysine  (cytosol)
   Genes: g.1456.peg.1350
   MetaNetX MNXR96331

4. Biotin synthase, EC 2.8.1.6
   S-Adenosyl-L-methionine + Dethiobiotin + Sulfur -> Biotin + 5-Deoxyadenosine + H+ + L-methionine  (cytosol)
   Genes: 435838.3.2370.peg
   MetaNetX MNXR81823